One subsystem of Model Exported from COBRA Toolbox (emilpaulitz/PCM), a genome-scale metabolic model of an organism or community that the file does not name: 22 reactions and 8 genes.

1. succinate:quinone oxidoreductase, EC 1.3.5.1
   Succinate + Quinone + 0.448643 prot_standard -> 2 H+, proton + Hydroquinone + Fumarate  (chloroplast)
   KEGG R02164; MetaNetX MNXR107340
   Note: Imported from aragem model, gpr from Uniprot

2. pyruvate:pyruvate acetaldehydetransferase (decarboxylating);, EC 2.2.1.6
   2 Pyruvate + H+, proton + 1.04329 prot_G00847 -> 2-Acetolactate + CO2, carbon dioxide  (chloroplast)
   Genes: ATCol_0_3G42980
   Rhea 25249, 25250; KEGG R00006; MetaNetX MNXR146819

3. acetaldehyde:NAD+ oxidoreductase (CoA-acetylating) (reversible), EC 1.2.1.10
   NADH + [FA0705] CoA 2:0 [Acetyl coenzyme A] + H+, proton + 0.448643 prot_standard -> Acetaldehyde + CoA + NAD+  (chloroplast)
   Rhea 23288, 23289; KEGG R00228; MetaNetX MNXR190509
   Note: Imported from aragem model, gpr from Uniprot

4. acetaldehyde:NAD+ oxidoreductase (CoA-acetylating), EC 1.2.1.10
   Acetaldehyde + CoA + NAD+ + 0.448643 prot_standard -> NADH + [FA0705] CoA 2:0 [Acetyl coenzyme A] + H+, proton  (chloroplast)
   Rhea 23288, 23289; KEGG R00228; MetaNetX MNXR190509
   Note: Imported from aragem model, gpr from Uniprot

5. acetyl-CoA:3-methyl-2-oxobutanoate C-acetyltransferase (thioester-hydrolysing, carboxymethyl-forming);, EC 2.3.3.13
   H2O, water + [FA0705] CoA 2:0 [Acetyl coenzyme A] + 3-Methyl-2-oxobutanoate + 0.0353488 prot_G00287 -> H+, proton + alpha-Isopropylmalate + CoA  (chloroplast)
   Genes: ATCol_0_1G26630
   Rhea 21524, 21525; KEGG R01213; MetaNetX MNXR188277

6. (S)-malate:NADP+ oxidoreductase (reversible), EC 1.1.1.82
   NADPH + Oxaloacetate + H+, proton + 0.00736568 prot_G01366 -> NADP+ + Malate  (chloroplast)
   Genes: ATCol_0_5G55590
   Rhea 10824, 10825; KEGG R00343; MetaNetX MNXR101444

7. (S)-malate:NAD+ oxidoreductase (decarboxylating), EC 1.1.1.38, 1.1.1.39
   Malate + NAD+ + 0.448643 prot_standard -> NADH + Pyruvate + CO2, carbon dioxide  (chloroplast)
   Rhea 12653, 12654; KEGG R00214; MetaNetX MNXR101446
   Note: Imported from aragem model, gpr from Uniprot

8. ATP:pyruvate,water phosphotransferase, EC 2.7.9.2
   H2O, water + Adenosine 5-triphosphate + Pyruvate + 0.448643 prot_standard -> Adenosine 5-monophosphate + Orthophosphate + Phosphoenolpyruvate + 2 H+, proton  (chloroplast)
   Rhea 11364, 11365; KEGG R00199; MetaNetX MNXR103140
   Note: Evidence and GPR from Uniprot or BRENDA

9. phosphate:oxaloacetate carboxy-lyase (adding phosphate;phosphoenolpyruvate-forming), EC 4.1.1.31
   Orthophosphate + Oxaloacetate + H+, proton + 0.448643 prot_standard -> H2O, water + Phosphoenolpyruvate + CO2, carbon dioxide  (chloroplast)
   KEGG R00345; MetaNetX MNXR103096
   Note: Imported from aragem model, gpr from Uniprot

10. pyruvaldehyde:NAD+ oxidoreductase;, EC 1.2.1.22, 1.2.1.23
   H2O, water + Methylglyoxal + NAD+ + 0.448643 prot_standard -> NADH + Pyruvate + 2 H+, proton  (chloroplast)
   Rhea 52004, 52005; KEGG R00203; MetaNetX MNXR106430
   Note: Evidence and GPR from Uniprot or BRENDA

11. pyruvate:carbon-dioxide ligase (ADP-forming), EC 6.4.1.1
   Adenosine 5-triphosphate + Pyruvate + Bicarbonate + 0.448643 prot_standard -> Adenosine 5-diphosphate + Orthophosphate + Oxaloacetate + H+, proton  (chloroplast)
   Rhea 20844, 20845; KEGG R00344; MetaNetX MNXR102391
   Note: Evidence and GPR from Uniprot or BRENDA

12. (R)-S-Lactoylglutathione methylglyoxal-lyase (isomerizing) (reversible), EC 4.4.1.5
   Glutathione + H+, proton + Methylglyoxal + 0.00597787 prot_Q8W593 -> (R)-S-Lactoylglutathione  (chloroplast)
   Genes: At1g67280
   Rhea 19069, 19070; KEGG R02530; MetaNetX MNXR100355

13. (R)-S-Lactoylglutathione methylglyoxal-lyase (isomerizing), EC 4.4.1.5
   (R)-S-Lactoylglutathione + 0.153322 prot_Q8W593 -> Glutathione + H+, proton + Methylglyoxal  (chloroplast)
   Genes: At1g67280
   Rhea 19069, 19070; KEGG R02530; MetaNetX MNXR100355

14. 2-oxopropanal:NADP+ oxidoreductase, EC 1.2.1.49
   H2O, water + NADP+ + Methylglyoxal + 0.448643 prot_standard -> NADPH + Pyruvate + 2 H+, proton  (chloroplast)
   KEGG R00205; MetaNetX MNXR95787
   Note: Evidence and GPR from Uniprot or BRENDA

15. acetaldehyde:NAD+ oxidoreductase, EC 1.2.1.3, 1.2.1.5
   H2O, water + Acetaldehyde + NAD+ + 0.0696447 prot_Q8W033 -> Acetate + NADH + 2 H+, proton  (chloroplast)
   Genes: At4g34240
   Rhea 25294, 25295; KEGG R00710; MetaNetX MNXR95749
   Note: Imported from aragem model, gpr from Uniprot

16. acetaldehyde:NADP+ oxidoreductase, EC 1.2.1.4, 1.2.1.5
   H2O, water + NADP+ + Acetaldehyde + 0.448643 prot_standard -> Acetate + NADPH + 2 H+, proton  (chloroplast)
   Rhea 25298, 25299; KEGG R00711; MetaNetX MNXR95750
   Note: Imported from aragem model, gpr from Uniprot

17. (S)-malate hydro-lyase (fumarate-forming) (reversible), EC 4.2.1.2
   H2O, water + Fumarate + 0.448643 prot_standard -> Malate  (chloroplast)
   Rhea 12460, 12461; KEGG R01082; MetaNetX MNXR99705
   Note: Imported from aragem model, gpr from Uniprot

18. (S)-malate:NADP+ oxidoreductase, EC 1.1.1.82
   NADP+ + Malate + 0.00736568 prot_G01366 -> NADPH + Oxaloacetate + H+, proton  (chloroplast)
   Genes: ATCol_0_5G55590
   Rhea 10824, 10825; KEGG R00343; MetaNetX MNXR101444

19. (S)-malate hydro-lyase (fumarate-forming), EC 4.2.1.2
   Malate + 0.448643 prot_standard -> H2O, water + Fumarate  (chloroplast)
   Rhea 12460, 12461; KEGG R01082; MetaNetX MNXR99705
   Note: Imported from aragem model, gpr from Uniprot

20. acetyl-CoA:3-methyl-2-oxobutanoate C-acetyltransferase (thioester-hydrolysing, carboxymethyl-forming);, EC 2.3.3.13
   H2O, water + [FA0705] CoA 2:0 [Acetyl coenzyme A] + 3-Methyl-2-oxobutanoate + 0.035016 prot_G00303 -> H+, proton + alpha-Isopropylmalate + CoA  (chloroplast)
   Genes: ATCol_0_1G64950
   Rhea 21524, 21525; KEGG R01213; MetaNetX MNXR188277

21. acetyl-CoA:3-methyl-2-oxobutanoate C-acetyltransferase (thioester-hydrolysing, carboxymethyl-forming);, EC 2.3.3.13
   H2O, water + [FA0705] CoA 2:0 [Acetyl coenzyme A] + 3-Methyl-2-oxobutanoate + 0.028379 prot_G01164 -> H+, proton + alpha-Isopropylmalate + CoA  (chloroplast)
   Genes: ATCol_0_5G29040
   Rhea 21524, 21525; KEGG R01213; MetaNetX MNXR188277

22. acetyl-CoA:3-methyl-2-oxobutanoate C-acetyltransferase (thioester-hydrolysing, carboxymethyl-forming);, EC 2.3.3.13
   H2O, water + [FA0705] CoA 2:0 [Acetyl coenzyme A] + 3-Methyl-2-oxobutanoate + 0.0284765 prot_G01323 -> H+, proton + alpha-Isopropylmalate + CoA  (chloroplast)
   Genes: ATCol_0_5G29050
   Rhea 21524, 21525; KEGG R01213; MetaNetX MNXR188277

Subsystem: Pyruvate metabolism